# Cardiolipin Biosynthesis CL(16:1(9Z)/16:1(11Z)/18:1(11Z)/22:1(11Z)) (SMP0011968, PW012826)

Organism: Saccharomyces cerevisiae
Category: Metabolic

## Summary
The biosynthesis of cardiolipin (CL) begins in the endoplasmic reticulum. Glycerone phosphate interacts with an NADPH resulting in the release of NADP and glycerol 3-phosphate. Glycerol 3-phosphate reacts with glycerol-3-phosphate O-acyltransferase resulting in the release of 1-acyl-sn-glycerol 3-phosphate (lysophosphatidic acid or LysoPA). The resulting compound reacts with an acyl-CoA via lysophosphatidate acyltransferase, resulting in the release of a phosphatidic acid (PA or 1,2-diacyl-sn-glycerol 3-phosphate). Phosphatidic acid is transported to the mitochondrial outer membrane. Once in, it gets transported into the mitochondrial inner membrane. The phosphatidic acid reacts with cytidine triphosphate through a phosphatidate cytidyltransferase resulting in the release of a CDP-diacylglycerol (CDP-DG). The resulting compound reacts with a glycerol 3-phosphate through a CDP-diacylglycerol-glycerol-3-phosphate 3-phosphatidyltransferase resulting in the release of cytidine monophosphate and phosphatidylglycerophosphate (PGP). PGP reacts with phosphatidylglycerophosphatase GEP4 resulting in the release of phosphatidylglycerol (PG). PG reacts with a CDP-DG through a cardiolipin synthase resulting in the release of CL and cytidine monophosphate. Cardiolipin remodelling begins with the removal of an acyl chain to form 1-monolysocardiolipin (1-MLCL) via the lipase Cld1p. This is followed by the enzyme Taz1p transferring an acyl chain from a phospholipid (e.g. phosphatidylcholine) to reform cardiolipin.

## Reactions
1. Hydrogen Ion + Glycerone phosphate + NADPH => NADP + Glycerol 3-phosphate
2. (2E)-Hexadecenoyl-CoA + Glycerol 3-phosphate => Coenzyme A + 1-palmitoylglycerol 3-phosphate; catalyst: Glycerol-3-phosphate O-acyltransferase (GPT2, SCT1)
3. Palmityl-CoA + 1-palmitoylglycerol 3-phosphate => Coenzyme A + PA(16:1(9Z)/16:1(11Z)); catalyst: oleoyl-CoA: lysophosphatidate acyltransferase (LOA1, ALE1, TGL4, SLC1, TGL5)
4. Transport: PA(16:1(9Z)/16:1(11Z)) [Endoplasmic Reticulum] => PA(16:1(9Z)/16:1(11Z)) [Mitochondrial Outer Membrane]; transporter: ERMES COMPLEX (MMM1, MDM12, MDM10, MDM34)
5. Transport: PA(16:1(9Z)/16:1(11Z)) [Mitochondrial Outer Membrane] => PA(16:1(9Z)/16:1(11Z)) [Inner Membrane]; transporter: Ups1/Mdm35p heterodimer (UPS1, MDM35)
6. Cytidine triphosphate + Hydrogen Ion + PA(16:1(9Z)/16:1(11Z)) => CDP-DG(16:1(9Z)/16:1(11Z)) + Pyrophosphate; catalyst: Phosphatidate cytidylyltransferase (CDS1, TAM41); EC 2.7.7.41
7. CDP-DG(16:1(9Z)/16:1(11Z)) + Glycerol 3-phosphate => Cytidine monophosphate + Hydrogen Ion + PGP(16:1(9Z)/16:1(11Z)); catalyst: CDP-diacylglycerol--glycerol-3-phosphate 3-phosphatidyltransferase (PGS1); EC 2.7.8.5
8. Water + PGP(16:1(9Z)/16:1(11Z)) => Phosphate + PG(16:1(9Z)/16:1(11Z)); catalyst: Phosphatidylglycerophosphatase GEP4, mitochondrial (GEP4); EC 3.1.3.27
9. PG(16:1(9Z)/16:1(11Z)) + CDP-DG(16:0/16:0) => Cytidine monophosphate + CL(16:1(9Z)/16:1(11Z)/18:1(11Z)/22:1(11Z)) + Hydrogen Ion; catalyst: Cardiolipin synthase (CMP-forming) (CRD1); EC 2.7.8.41
10. CL(16:1(9Z)/16:1(11Z)/18:1(11Z)/22:1(11Z)) => CL(16:1(9Z)/16:1(11Z)/18:1(11Z)/22:1(11Z)) (the change is not specified)
11. CL(16:1(9Z)/16:1(11Z)/18:1(11Z)/22:1(11Z)) => 1-MLCL(0:0/16:0/16:0/16:0); catalyst: lipase Cldp1 (CENPK1137D_3078)
12. 1-MLCL(0:0/16:0/16:0/16:0) => 2-MLCL(16:0/16:0/16:0/0:0)
13. 2-MLCL(16:0/16:0/16:0/0:0) => 2-MLCL(16:0/16:0/16:0/0:0) (the change is not specified)
14. 2-MLCL(16:0/16:0/16:0/0:0) => CL(16:1(9Z)/16:1(11Z)/18:1(11Z)/22:1(11Z)); catalyst: transacylase Taz1p (CENPK1137D_1833)

## Proteins
Glycerol-3-phosphate O-acyltransferase 2 (GPT2, P36148); Glycerol-3-phosphate O-acyltransferase 1 (SCT1, P32784); acyl-CoA:lyso-phospholipid acyltransferase (ALE1, Q08548); Probable 1-acyl-sn-glycerol-3-phosphate acyltransferase (SLC1, P33333); Lipase 4 (TGL4, P36165); Lysophosphatidic acid:oleoyl-CoA acyltransferase 1 (LOA1, Q06508); Lipase 5 (TGL5, Q12043); CDP-diacylglycerol--glycerol-3-phosphate 3-phosphatidyltransferase (PGS1, P25578); Phosphatidate cytidylyltransferase, mitochondrial (TAM41, P53230); Phosphatidylglycerophosphatase GEP4, mitochondrial (GEP4, P38812); Protein UPS1, mitochondrial (UPS1, Q05776); Mitochondrial distribution and morphology protein 34 (MDM34, P53083); Phosphatidate cytidylyltransferase (CDS1, P38221); Mitochondrial distribution and morphology protein 35 (MDM35, O60200); Maintenance of mitochondrial morphology protein 1 (MMM1, P41800); Mitochondrial distribution and morphology protein 10 (MDM10, P18409); Mitochondrial distribution and morphology protein 12 (MDM12, Q92328); Cardiolipin synthase (CMP-forming) (CRD1, Q07560); lipase Cldp1 (CENPK1137D_3078, N1P9W4); transacylase Taz1p (CENPK1137D_1833, N1NWI7)

## Metabolites
(2E)-Hexadecenoyl-CoA; 1-MLCL(0:0/16:0/16:0/16:0); 1-palmitoylglycerol 3-phosphate; 2-MLCL(16:0/16:0/16:0/0:0); CDP-DG(16:0/16:0); CDP-DG(16:1(9Z)/16:1(11Z)); CL(16:1(9Z)/16:1(11Z)/18:1(11Z)/22:1(11Z)); Coenzyme A; Cytidine monophosphate; Cytidine triphosphate; Glycerol 3-phosphate; Glycerone phosphate; Hydrogen Ion; NADP; NADPH; PA(16:1(9Z)/16:1(11Z)); PG(16:1(9Z)/16:1(11Z)); PGP(16:1(9Z)/16:1(11Z)); Palmityl-CoA; Phosphate; Pyrophosphate; Water

## References
PMID 24184646